Published model iND750: Quinone Biosynthesis
Organism: Saccharomyces cerevisiae S288C
9 reactions and 15 genes.
The model file names no subsystems; reactions are grouped by the subsystem or pathway that their identifiers have in BiGG, VMH, KEGG or MetaCyc, so a group may be only a fragment of its pathway.

reaction | equation | compartment | EC | gene rule | PMID
HBZOPT6: Hydroxybenzoate octaprenyltransferase | 4-Hydroxybenzoate + all-trans-Octaprenyl diphosphate (5 repeating units) -> 3-Hexaprenyl-4-hydroxybenzoate + Diphosphate | cytosol | - | (RAM1 [YDL090C] and RAM2 [YKL019W]) or (CDC43 [YGL155W] and RAM2 [YKL019W]) or SRT1 [YMR101C] or (BET4 [YJL031C] and BET2 [YPR176C]) or RER2 [YBR002C] | -
OPHBDC6: Octaprenyl-hydroxybenzoate decarboxylase | 3-Hexaprenyl-4-hydroxybenzoate + H+ -> 2-Octaprenylphenol (5 repeating units) + CO2 | cytosol | - | PAD1 [YDR538W] | -
OPHHX6: 2-Octaprenylphenol hydroxylase | 2-Octaprenylphenol (5 repeating units) + 0.5 O2 -> 2-Octaprenyl-6-hydroxyphenol (5 repeating units) | cytosol | - | - | -
HBZOPT6m: Hydroxybenzoate octaprenyltransferase, mitochondrial | 4-Hydroxybenzoate + all-trans-Octaprenyl diphosphate (5 repeating units) -> 3-Hexaprenyl-4-hydroxybenzoate + Diphosphate | mitochondria | 2.5.1.39 | COX10 [YPL172C] or COQ1 [YBR003W] or COQ2 [YNR041C] | -
OHPHM6n: 2-octaprenyl-6-hydroxyphenol methylase, nuclear | 2-Octaprenyl-6-hydroxyphenol (5 repeating units) + S-Adenosyl-L-methionine -> 2-Octaprenyl-6-methoxyphenol (5 repeating units) + S-Adenosyl-L-homocysteine + H+ | nucleus | - | DIM1 [YPL266W] | -
OMPHHX6m: 2-octaprenyl-6-methoxyphenol hydroxylase, mitochondrial | 2-Octaprenyl-6-methoxyphenol (5 repeating units) + 0.5 O2 -> 2-Octaprenyl-6-methoxy-1,4-benzoquinol (5 repeating units) | mitochondria | - | - | -
OMBZLM6m: 2-Octaprenyl-6-methoxy-benzoquinol methylase, mitochodnrial | 2-Octaprenyl-6-methoxy-1,4-benzoquinol (5 repeating units) + S-Adenosyl-L-methionine -> 2-Octaprenyl3-methyl-6-methoxy-1,4-benzoquinol (5 repeating units) + S-Adenosyl-L-homocysteine + H+ | mitochondria | - | COQ5 [YML110C] | -
OMMBLHX6m: 2-Octaprenyl-3-methyl-6-methoxy-1,4-benzoquinol hydroxylase, mitochodnrial | 2-Octaprenyl3-methyl-6-methoxy-1,4-benzoquinol (5 repeating units) + 0.5 O2 -> 2-Octaprenyl-3-methyl-5-hydroxy-6-methoxy-1,4-benzoquinol (5 repeating units) | mitochondria | - | COQ6 [YGR255C] | -
DMQMT6m: 3-Dimethylubiquinonol 3-methyltransferase, mitochondrial | 2-Octaprenyl-3-methyl-5-hydroxy-6-methoxy-1,4-benzoquinol (5 repeating units) + S-Adenosyl-L-methionine -> S-Adenosyl-L-homocysteine + H+ + Ubiquinol-6 | mitochondria | - | COQ3 [YOL096C] | -